A KEGG organism pathway
Organism: Rhodopseudomonas palustris BisA53 (Prokaryotes > Bacteria > Alphaproteobacteria > Rhodopseudomonas)
Genes are placed on KEGG's reference pathway by orthology. The organism may not use every step.

[Reactions]
- Geranoyl-CoA => 3-(4-Methylpent-3-en-1-yl)pent-2-enedioyl-CoA. ATP + Geranoyl-CoA + HCO3- <=> ADP + Orthophosphate + 3-(4-Methylpent-3-en-1-yl)pent-2-enedioyl-CoA (R03494, EC 6.4.1.5). Catalysed by geranyl-CoA carboxylase alpha subunit: RPE_2255; geranyl-CoA carboxylase beta subunit: RPE_2254.
- 3-Hydroxy-3-(4-methylpent-3-en-1-yl)glutaryl-CoA => 7-Methyl-3-oxo-6-octenoyl-CoA. 3-Hydroxy-3-(4-methylpent-3-en-1-yl)glutaryl-CoA <=> 7-Methyl-3-oxo-6-octenoyl-CoA + Acetate (R08090, EC 4.1.3.4). Catalysed by hydroxymethylglutaryl-CoA lyase: RPE_2910.
- 7-Methyl-3-oxo-6-octenoyl-CoA => 5-Methylhex-4-enoyl-CoA. 7-Methyl-3-oxo-6-octenoyl-CoA + CoA <=> 5-Methylhex-4-enoyl-CoA + Acetyl-CoA (R08091, EC 2.3.1.16). Catalysed by acetyl-CoA acyltransferase: RPE_3778, RPE_3827.
- (2E)-5-Methylhexa-2,4-dienoyl-CoA => 3-Hydroxy-5-methylhex-4-enoyl-CoA. (2E)-5-Methylhexa-2,4-dienoyl-CoA + H2O <=> 3-Hydroxy-5-methylhex-4-enoyl-CoA (R08093, EC 4.2.1.17). Catalysed by enoyl-CoA hydratase: RPE_1836; 3-hydroxyacyl-CoA dehydrogenase / enoyl-CoA hydratase / 3-hydroxybutyryl-CoA epimerase: RPE_0674.
- 3-Hydroxy-5-methylhex-4-enoyl-CoA => 5-Methyl-3-oxo-4-hexenoyl-CoA. 3-Hydroxy-5-methylhex-4-enoyl-CoA + NAD+ <=> 5-Methyl-3-oxo-4-hexenoyl-CoA + NADH + H+ (R08094, EC 1.1.1.35). Catalysed by 3-hydroxyacyl-CoA dehydrogenase / enoyl-CoA hydratase / 3-hydroxybutyryl-CoA epimerase: RPE_0674.
- 5-Methyl-3-oxo-4-hexenoyl-CoA => 3-Methylcrotonyl-CoA. 5-Methyl-3-oxo-4-hexenoyl-CoA + CoA <=> 3-Methylcrotonyl-CoA + Acetyl-CoA (R08095, EC 2.3.1.16). Catalysed by acetyl-CoA acyltransferase: RPE_3778, RPE_3827.
- cis-2-Methyl-5-isopropylhexa-2,5-dienoyl-CoA => 3-Hydroxy-2,6-dimethyl-5-methylene-heptanoyl-CoA. cis-2-Methyl-5-isopropylhexa-2,5-dienoyl-CoA + H2O <=> 3-Hydroxy-2,6-dimethyl-5-methylene-heptanoyl-CoA (R06411, EC 4.2.1.17). Catalysed by enoyl-CoA hydratase: RPE_1836; 3-hydroxyacyl-CoA dehydrogenase / enoyl-CoA hydratase / 3-hydroxybutyryl-CoA epimerase: RPE_0674.
- trans-2-Methyl-5-isopropylhexa-2,5-dienoyl-CoA => 3-Hydroxy-2,6-dimethyl-5-methylene-heptanoyl-CoA. trans-2-Methyl-5-isopropylhexa-2,5-dienoyl-CoA + H2O <=> 3-Hydroxy-2,6-dimethyl-5-methylene-heptanoyl-CoA (R06412, EC 4.2.1.17). Catalysed by enoyl-CoA hydratase: RPE_1836; 3-hydroxyacyl-CoA dehydrogenase / enoyl-CoA hydratase / 3-hydroxybutyryl-CoA epimerase: RPE_0674.
- Links (R)-(+)-Citronellal and Citronellate. (R)-(+)-Citronellal + NAD+ + H2O <=> Citronellate + NADH + H+ (R08087, EC 1.2.1.-). Catalysed by citronellol/citronellal dehydrogenase: RPE_0023.
- Citronellyl-CoA => Geranoyl-CoA. Citronellyl-CoA + Acceptor <=> Geranoyl-CoA + Reduced acceptor (R08089, EC 1.3.99.-). Catalysed by citronellyl-CoA dehydrogenase: RPE_2249.
- Links (S)-(-)-Citronellal and Citronellate. (S)-(-)-Citronellal + NAD+ + H2O <=> Citronellate + NADH + H+ (R08096, EC 1.2.1.-). Catalysed by citronellol/citronellal dehydrogenase: RPE_0023.
- Links beta-Citronellol and (R)-(+)-Citronellal. beta-Citronellol + NAD+ <=> (R)-(+)-Citronellal + NADH + H+ (R10125, EC 1.1.1.-). Catalysed by citronellol/citronellal dehydrogenase: RPE_0023.
- Links (-)-Citronellol and (S)-(-)-Citronellal. (-)-Citronellol + NAD+ <=> (S)-(-)-Citronellal + NADH + H+ (R10126, EC 1.1.1.-). Catalysed by citronellol/citronellal dehydrogenase: RPE_0023.

Name of this pathway: Pinene, camphor and geraniol degradation - Rhodopseudomonas palustris BisA53
KEGG pathway rpe00907
Class: Metabolism > Metabolism of terpenoids and polyketides
